One subsystem of B_producta (DriesClose/Validation-PaRMMoSaHN), a genome-scale metabolic model of an organism or community that the file does not name: 6 reactions and 3 genes.

1. 4-Coumarate:CoA ligase (AMP-forming), EC 6.2.1.12
   ATP + CoA + 4-Coumarate => PPi + H+ + AMP + 4-Coumaroyl-CoA  (cytosol)
   Genes: OCPOBL_00465 or OCPOBL_19090 or OCPOBL_28280

2. Caffeate:CoA ligase (AMP-forming), EC 6.2.1.12
   ATP + CoA + Caffeate => PPi + H+ + AMP + Caffeoyl-CoA  (cytosol)
   Genes: OCPOBL_00465 or OCPOBL_19090 or OCPOBL_28280

3. Ferulate:CoA ligase (AMP-forming), EC 6.2.1.34
   ATP + CoA + Ferulate => PPi + H+ + AMP + Feruloyl-CoA  (cytosol)
   Genes: OCPOBL_00465 or OCPOBL_19090 or OCPOBL_28280

4. Sinapate:CoA ligase (AMP-forming), EC 6.2.1.12
   ATP + CoA + Sinapate => PPi + H+ + AMP + Sinapoyl-CoA  (cytosol)
   Genes: OCPOBL_00465 or OCPOBL_19090 or OCPOBL_28280

5. trans-Cinnamate:CoA ligase (AMP-forming), EC 6.2.1.12
   ATP + CoA + (E)-Cinnamate => PPi + H+ + AMP + Cinnamoyl-CoA  (cytosol)
   Genes: OCPOBL_00465 or OCPOBL_19090 or OCPOBL_28280

6. 4-coumarate:CoA ligase (AMP-forming), EC 6.2.1.12
   ATP + CoA + 5-Hydroxyferulate => PPi + AMP + 5-Hydroxyferuloyl-CoA  (cytosol)
   Genes: OCPOBL_00465 or OCPOBL_19090 or OCPOBL_28280

Genes: OCPOBL_00465, OCPOBL_19090, OCPOBL_28280

Subsystem: caffeoylglucarate biosynthesis